# Cardiolipin Biosynthesis CL(18:0/18:2(9Z,12Z)/18:3(9Z,12Z,15Z)/20:0) (SMP0084594, PW085612)

Organism: Caenorhabditis elegans
Category: Metabolic

## Summary
Cardiolipin (CL) is an important component of the inner mitochondrial membrane where it constitutes about 20% of the total lipid composition. It is essential for the optimal function of numerous enzymes that are involved in mitochondrial energy metabolism (Wikipedia). Cardiolipin biosynthesis occurs mainly in the mitochondria, but there also exists an alternative synthesis route for CDP-diacylglycerol that takes place in the endoplasmic reticulum. This second route may supplement this pathway. All membrane-localized enzymes are coloured dark green in the image. First, dihydroxyacetone phosphate (or glycerone phosphate) from glycolysis is used by the cytosolic enzyme glycerol-3-phosphate dehydrogenase [NAD(+)] to synthesize sn-glycerol 3-phosphate. Second, the mitochondrial outer membrane enzyme glycerol-3-phosphate acyltransferase esterifies an acyl-group to the sn-1 position of sn-glycerol 3-phosphate to form 1-acyl-sn-glycerol 3-phosphate (lysophosphatidic acid or LPA). Third, the enzyme 1-acyl-sn-glycerol-3-phosphate acyltransferase converts LPA into phosphatidic acid (PA or 1,2-diacyl-sn-glycerol 3-phosphate) by esterifying an acyl-group to the sn-2 position of the glycerol backbone. PA is then transferred to the inner mitochondrial membrane to continue cardiolipin synthesis. Fourth, magnesium-dependent phosphatidate cytidylyltransferase catalyzes the conversion of PA into CDP-diacylglycerol. Fifth, CDP-diacylglycerol--glycerol-3-phosphate 3-phosphatidyltransferase synthesizes phosphatidylglycerophosphate (PGP). Sixth, phosphatidylglycerophosphatase and protein-tyrosine phosphatase dephosphorylates PGP to form phosphatidylglycerol (PG). Last, cardiolipin synthase catalyzes the synthesis of cardiolipin by transferring a phosphatidyl group from a second CDP-diacylglycerol to PG.

## Reactions
1. NADH + Dihydroxyacetone phosphate + Hydrogen Ion => NAD + Glycerol 3-phosphate; catalyst: Glycerol-3-phosphate dehydrogenase [NAD(+)], cytoplasmic (gpdh-2)
2. Stearoyl-CoA + Glycerol 3-phosphate => Coenzyme A + LPA(18:0/0:0); catalyst: Probable glycerol-3-phosphate acyltransferase, mitochondrial (acl-6)
3. Linoleoyl-CoA + LPA(18:0/0:0) => Coenzyme A + PA(18:0/18:2(9Z,12Z)); catalyst: Putative 1-acyl-sn-glycerol-3-phosphate acyltransferase acl-1 (acl-1)
4. Transport: PA(18:0/18:2(9Z,12Z)) [Mitochondrial Outer Membrane] => PA(18:0/18:2(9Z,12Z)) [Mitochondrial Inner Membrane]
5. Cytidine triphosphate + PA(18:0/18:2(9Z,12Z)) => CDP-DG(18:0/18:2(9Z,12Z)) + Pyrophosphate; catalyst: Phosphatidate cytidylyltransferase (cdgs-1); EC 2.7.7.41
6. CDP-DG(18:0/18:2(9Z,12Z)) + Glycerol 3-phosphate => Cytidine monophosphate + PGP(18:0/18:2(9Z,12Z)); catalyst: CDP-diacylglycerol--glycerol-3-phosphate 3-phosphatidyltransferase (pgs-1); EC 2.7.8.5
7. Water + PGP(18:0/18:2(9Z,12Z)) => PG(18:0/18:2(9Z,12Z)) + Phosphate; catalyst: Uncharacterized protein (F13D11.3)
8. PG(18:0/18:2(9Z,12Z)) + CDP-DG(18:3(9Z,12Z,15Z)/20:0) => Cytidine monophosphate + CL(18:0/18:2(9Z,12Z)/18:3(9Z,12Z,15Z)/20:0); catalyst: Probable cardiolipin synthase (CMP-forming) (crls-1)

## Linked pathways
Glycolysis via Dihydroxyacetone phosphate

## Proteins
Probable glycerol-3-phosphate dehydrogenase 2 (gpdh-2, P34517); Probable cardiolipin synthase (CMP-forming) (crls-1, O01916); Uncharacterized protein (F13D11.3, Q19388); CDP-diacylglycerol--glycerol-3-phosphate 3-phosphatidyltransferase (pgs-1, Q9BL79); Phosphatidate cytidylyltransferase (cdgs-1, P53439); Putative 1-acyl-sn-glycerol-3-phosphate acyltransferase acl-1 (acl-1, Q93841); Probable glycerol-3-phosphate acyltransferase, mitochondrial (acl-6, Q22949)

## Metabolites
CDP-DG(18:0/18:2(9Z,12Z)); CDP-DG(18:3(9Z,12Z,15Z)/20:0); CL(18:0/18:2(9Z,12Z)/18:3(9Z,12Z,15Z)/20:0); Coenzyme A; Cytidine monophosphate; Cytidine triphosphate; Dihydroxyacetone phosphate; Glycerol 3-phosphate; Hydrogen Ion; LPA(18:0/0:0); Linoleoyl-CoA; NAD; NADH; PA(18:0/18:2(9Z,12Z)); PG(18:0/18:2(9Z,12Z)); PGP(18:0/18:2(9Z,12Z)); Phosphate; Pyrophosphate; Stearoyl-CoA; Water